De Novo Triacylglycerol Biosynthesis TG(20:3(5Z,8Z,11Z)/20:4(8Z,11Z,14Z,17Z)/22:0) (SMP0067885, PW068895)

Organism: Mus musculus
Category: Metabolite Pathway / Metabolic

Reactions
1. NADH + Dihydroxyacetone phosphate + Hydrogen Ion => NAD + Glycerol 3-phosphate; catalyst: Glycerol-3-phosphate dehydrogenase [NAD(+)], cytoplasmic (Gpd1)
2. Meadoyl-CoA + Glycerol 3-phosphate => Coenzyme A + LPA(20:3(5Z,8Z,11Z)/0:0); catalyst: Glycerol-3-phosphate acyltransferase 1, mitochondrial (Gpam)
3. Transport: LPA(20:3(5Z,8Z,11Z)/0:0) [Mitochondrial Outer Membrane] => LPA(20:3(5Z,8Z,11Z)/0:0) [Endoplasmic Reticulum Membrane]
4. LPA(20:3(5Z,8Z,11Z)/0:0) + Eicosatetraenoyl-CoA => Coenzyme A + PA(20:3(5Z,8Z,11Z)/20:4(8Z,11Z,14Z,17Z)); catalyst: 1-acyl-sn-glycerol-3-phosphate acyltransferase beta (Agpat2)
5. Water + PA(20:3(5Z,8Z,11Z)/20:4(8Z,11Z,14Z,17Z)) => DG(20:3(5Z,8Z,11Z)/20:4(8Z,11Z,14Z,17Z)/0:0) + Phosphate; catalyst: Phosphatidate phosphatase LPIN1 (Lpin1)
6. Docosanoyl-CoA + DG(20:3(5Z,8Z,11Z)/20:4(8Z,11Z,14Z,17Z)/0:0) => Coenzyme A + TG(20:3(5Z,8Z,11Z)/20:4(8Z,11Z,14Z,17Z)/22:0); catalyst: Diacylglycerol O-acyltransferase 1 (Dgat1)

Linked pathways
Glycolysis via Dihydroxyacetone phosphate

Proteins
Diacylglycerol O-acyltransferase 1 (Dgat1, Q9Z2A7); Glycerol-3-phosphate acyltransferase 1, mitochondrial (Gpam, Q61586); Phosphatidate phosphatase LPIN1 (Lpin1, Q91ZP3); 1-acyl-sn-glycerol-3-phosphate acyltransferase beta (Agpat2, Q8K3K7); Glycerol-3-phosphate dehydrogenase [NAD(+)], cytoplasmic (Gpd1, P13707)

Metabolites
Coenzyme A; DG(20:3(5Z,8Z,11Z)/20:4(8Z,11Z,14Z,17Z)/0:0); Dihydroxyacetone phosphate; Docosanoyl-CoA; Eicosatetraenoyl-CoA; Glycerol 3-phosphate; Hydrogen Ion; LPA(20:3(5Z,8Z,11Z)/0:0); Meadoyl-CoA; NAD; NADH; PA(20:3(5Z,8Z,11Z)/20:4(8Z,11Z,14Z,17Z)); Phosphate; TG(20:3(5Z,8Z,11Z)/20:4(8Z,11Z,14Z,17Z)/22:0); Water

Summary
A triglyceride (TG, triacylglycerol, TAG, or triacylglyceride) is an ester derived from glycerol and three fatty acids. Triglycerides are the main constituents of body fat in humans and other animals, as well as vegetable fat. They are also present in the blood to enable the bidirectional transference of adipose fat and blood glucose from the liver, and are a major component of human skin oils (Wikipedia). De novo biosynthesis of triglycerides is also known as the phosphatidic acid pathway, and it is mainly associated with the liver and adipose tissue. All membrane-localized enzymes are coloured dark green in the image. First, dihydroxyacetone phosphate (or glycerone phosphate) from glycolysis is used by the cytosolic enzyme glycerol-3-phosphate dehydrogenase [NAD(+)] to synthesize sn-glycerol 3-phosphate. Second, the mitochondrial outer membrane enzyme glycerol-3-phosphate acyltransferase esterifies an acyl-group to the sn-1 position of sn-glycerol 3-phosphate to form 1-acyl-sn-glycerol 3-phosphate (lysophosphatidic acid or LPA). The next three steps are localized to the endoplasmic reticulum membrane. The enzyme 1-acyl-sn-glycerol-3-phosphate acyltransferase converts LPA into phosphatidic acid (1,2-diacyl-sn-glycerol 3-phosphate) by esterifying an acyl-group to the sn-2 position of the glycerol backbone. Next, magnesium-dependent phosphatidate phosphatase catalyzes the conversion of phosphatidic acid into diacylglycerol. Last, the enzyme diacylglycerol O-acyltransferase synthesizes triacylglycerol from diacylglycerol and a fatty acyl-CoA.

References
PMID 8944226, PMID 3027100, PMID 3755721, PMID 3015943, PMID 11792863, PMID 11138012, PMID 16141072